Propanoate metabolism in Ligilactobacillus salivarius
Subsystem of Lactobacillus salivarius strain JCM 1047 (Tjmoutinho/Lactobacillus), a genome-scale metabolic model of Ligilactobacillus salivarius. It holds 8 reactions and 11 genes.
The model file names no subsystems; reactions are grouped by the subsystem or pathway that their identifiers have in BiGG, VMH, KEGG or MetaCyc, so a group may be only a fragment of its pathway.

reaction | equation | compartment | EC | gene rule | PMID
rxn00678_c: (S)-2-Methyl-3-oxopropanoyl-CoA:pyruvate carboxyltransferase | Pyruvate + D-methylmalonyl-CoA <=> Oxaloacetate + Propionyl-CoA | cytosol | 2.1.3.1 | 1624__SBML_DOT2SBML_DOT__peg_._2164 | -
rxn00258_c: Malonyl-CoA:pyruvate carboxytransferase | Pyruvate + Malonyl-CoA <=> Acetyl-CoA + Oxaloacetate | cytosol | 2.1.3.1 | 1624__SBML_DOT2SBML_DOT__peg_._2164 | -
rxn04794_c: propanoyl-CoA:formate C-propanoyltransferase | CoA + 2-Oxobutyrate <=> Formate + Propionyl-CoA | cytosol | 2.3.1.-, 2.3.1.54 | 1624__SBML_DOT2SBML_DOT__peg_._1759 | -
rxn00670_c: propanoyl-CoA:phosphate propanoyltransferase | Phosphate + Propionyl-CoA <=> CoA + Propionyl phosphate | cytosol | 2.3.1.-, 2.3.1.222, 2.3.1.8 | 1624__SBML_DOT2SBML_DOT__peg_._966 | -
rxn00985_c: ATP:propanoate phosphotransferase | ATP + Propionate <=> ADP + Propionyl phosphate | cytosol | 2.7.2.1, 2.7.2.15 | 1624__SBML_DOT2SBML_DOT__peg_._1159 or 1624__SBML_DOT2SBML_DOT__peg_._926 | -
rxn00532_c: 3-oxopropanoate:NADP+ oxidoreductase (CoA-malonylating) | NADP + CoA + 3-Oxopropanoate <=> NADPH + H+ + Malonyl-CoA | cytosol | 1.2.1.-, 1.2.1.18, 1.2.1.75 | 1624__SBML_DOT2SBML_DOT__peg_._22 | -
rxn01995_c: (S)-Methylmalonyl-CoA hydrolase | H2O + D-methylmalonyl-CoA <=> CoA + H+ + Methylmalonate | cytosol | 3.1.2.17 | 1624__SBML_DOT2SBML_DOT__peg_._1553 | -
rxn00741_c: 2-Hydroxybutyrate:NAD+ oxidoreductase | NAD + 2-Hydroxybutyrate <=> NADH + H+ + 2-Oxobutyrate | cytosol | 1.1.1.27 | 1624__SBML_DOT2SBML_DOT__peg_._1208 or 1624__SBML_DOT2SBML_DOT__peg_._1443 or 1624__SBML_DOT2SBML_DOT__peg_._1444 or 1624__SBML_DOT2SBML_DOT__peg_._437 | -

Genes: 1624__SBML_DOT2SBML_DOT__peg_._2164, 1624__SBML_DOT2SBML_DOT__peg_._1759, 1624__SBML_DOT2SBML_DOT__peg_._22, 1624__SBML_DOT2SBML_DOT__peg_._966, 1624__SBML_DOT2SBML_DOT__peg_._1159, 1624__SBML_DOT2SBML_DOT__peg_._926, 1624__SBML_DOT2SBML_DOT__peg_._1553, 1624__SBML_DOT2SBML_DOT__peg_._1208, 1624__SBML_DOT2SBML_DOT__peg_._1443, 1624__SBML_DOT2SBML_DOT__peg_._1444, 1624__SBML_DOT2SBML_DOT__peg_._437